halo_metacyc_kegg (Halo-GEM): L-methionine biosynthesis II (plants)
Organism: an organism that the file does not name
4 reactions and 3 genes.

reaction | equation | compartment | EC | gene rule | PMID
HOMOCYSMET-RXN: 5-methyltetrahydropteroyltriglutamate:homocysteine S-methyltransferase;methionine synthase;cobalamin-independent homocysteine transmethylase;cobalamin-independent methionine synthase;homocysteine methyltransferase | 5-methyltetrahydropteroyl tri-L-glutamate + L-homocysteine <=> tetrahydropteroyl tri-L-glutamate + L-methionine | system | 2.1.1.14 | TD01GL003123 | -
HOMOSERKIN-RXN: homoserine kinase | ATP + L-homoserine => ADP + O-phospho-L-homoserine + H+ | system | 2.7.1.39 | TD01GL003170 | -
RXN-15124 | 2-aminoprop-2-enoate => 2-iminopropanoate | system | - | - | -
RXN-15127: 2-iminopropanoate deaminase | 2-iminopropanoate + H2O => ammonium + pyruvate | system | 3.5.99.10 | TD01GL003750 | -

Genes: TD01GL003750, TD01GL003123, TD01GL003170